Drug metabolism - cytochrome P450 in Neisseria mucosa
Subsystem of 488.146 (emmamglass/PATHGENN), a genome-scale metabolic model of Neisseria mucosa. It holds 4 reactions and 8 genes.
The model file names no subsystems; reactions are grouped by the subsystem or pathway that their identifiers have in BiGG, VMH, KEGG or MetaCyc, so a group may be only a fragment of its pathway.
Gene identifiers with a prefix, such as nfv:FAH67_06175, appear to be sequence matches in KEGG and can belong to other species.

reaction | equation | compartment | EC | gene rule | PMID
2-phenyl-1,3-propanediol monocarbamate:NAD+ oxidoreductase | 2-Phenyl-1,3-propanediol monocarbamate + NAD <-> 3-Carbamoyl-2-phenylpropionaldehyde + NADH + H+ | cytosol | 1.1.1.1 | nfv:FAH67_06175 or nel:NELON_08170 or std:SPPN_10495 or ret:RHE_PF00203 | -
4-hydroxy-5-phenyltetrahydro-1,3-oxazin-2-one:NAD+ oxidoreductase | 4-Hydroxy-5-phenyltetrahydro-1,3-oxazin-2-one + NAD -> 5-Phenyl-1,3-oxazinane-2,4-dione + NADH + H+ | cytosol | 1.1.1.1 | nfv:FAH67_06175 or nel:NELON_08170 or std:SPPN_10495 or ret:RHE_PF00203 | -
alcophosphamide:NAD+ oxidoreductase | Aldophosphamide + NADH + H+ <-> Alcophosphamide + NAD | cytosol | 1.1.1.1 | nfv:FAH67_06175 or nel:NELON_08170 or std:SPPN_10495 or ret:RHE_PF00203 | -
4-Glutathionyl Cyclophosphamide Hydrolase | GSH + Aldophosphamide <-> 4-Glutathionyl cyclophosphamide + H2O | cytosol | 2.5.1.18 | she:Shewmr4_1759 or mrm:A7982_02346 or calo:Cal7507_4477 or nfv:FAH67_08285 | -